Polyketide sugar unit biosynthesis - Mycobacterium tuberculosis CTRI-2
KEGG pathway mto00523
Organism: Mycobacterium tuberculosis CTRI-2 (Prokaryotes > Bacteria > Actinomycetota > Mycobacterium)
Projected from a reference pathway through KEGG orthologs, so not all of it need apply to this organism.
Class: Metabolism > Metabolism of terpenoids and polyketides

dTDP-L-Rha biosynthesis, Glc-1P => dTDP-L-Rha (module M00793, complete in this genome)
1. D-Glucose 1-phosphate => dTDP-glucose. dTTP + D-Glucose 1-phosphate <=> Diphosphate + dTDP-glucose (R02328, EC 2.7.7.24). Catalysed by glucose-1-phosphate thymidylyltransferase: rmlA (MTCTRI2_0341).
2. dTDP-glucose => dTDP-4-oxo-6-deoxy-D-glucose. dTDP-glucose <=> dTDP-4-oxo-6-deoxy-D-glucose + H2O (R06513, EC 4.2.1.46). Catalysed by dTDP-glucose 4,6-dehydratase: MTCTRI2_3863, rmlB (MTCTRI2_3532).
3. dTDP-4-oxo-6-deoxy-D-glucose <=> dTDP-4-dehydro-beta-L-rhamnose (R06514, EC 5.1.3.13). Catalysed by dTDP-4-dehydrorhamnose 3,5-epimerase: rmlC (MTCTRI2_3533).
4. dTDP-4-dehydro-beta-L-rhamnose => dTDP-L-rhamnose. dTDP-L-rhamnose + NADP+ <=> dTDP-4-dehydro-beta-L-rhamnose + NADPH + H+ (R02777, EC 1.1.1.133). Catalysed by dTDP-4-dehydrorhamnose reductase: rmlD (MTCTRI2_3333).

Further reactions
  dTDP-6-deoxy-beta-L-talose <=> dTDP-L-rhamnose (R10279, EC 5.1.3.25). Catalysed by dTDP-L-rhamnose 4-epimerase: galE3 (MTCTRI2_0544).

Modules complete in this genome
  dTDP-L-Rha biosynthesis, Glc-1P => dTDP-L-Rha (M00793)
